A KEGG organism pathway
Organism: Staphylococcus aureus subsp. aureus TCH60 (Prokaryotes > Bacteria > Bacilli > Staphylococcus)
Projected from a reference pathway through KEGG orthologs, so not all of it need apply to this organism.

[Reaction sequence 1 (genes listed for only part of it)]
Step 1: L-Aspartate => 4-Phospho-L-aspartate. ATP + L-Aspartate <=> ADP + 4-Phospho-L-aspartate (R00480, EC 2.7.2.4). Catalysed by aspartate kinase: HMPREF0772_11881, HMPREF0772_11816.
Step 2: 4-Phospho-L-aspartate => L-Aspartate 4-semialdehyde. L-Aspartate 4-semialdehyde + Orthophosphate + NADP+ <=> 4-Phospho-L-aspartate + NADPH + H+ (R02291, EC 1.2.1.11). Catalysed by aspartate-semialdehyde dehydrogenase: asd (HMPREF0772_11815).
Step 3: L-Aspartate 4-semialdehyde <=> L-Homoserine. L-Homoserine + NAD+ <=> L-Aspartate 4-semialdehyde + NADH + H+ (R01773, EC 1.1.1.3). Catalysed by homoserine dehydrogenase: HMPREF0772_11880. Alternatively: L-Homoserine + NADP+ <=> L-Aspartate 4-semialdehyde + NADPH + H+ (R01775, EC 1.1.1.3). Catalysed by homoserine dehydrogenase: HMPREF0772_11880.
Step 4: L-Homoserine <=> O-Succinyl-L-homoserine. Succinyl-CoA + L-Homoserine <=> CoA + O-Succinyl-L-homoserine (R01777, EC 2.3.1.46). Catalysed by homoserine O-acetyltransferase/O-succinyltransferase: HMPREF0772_10456.
Step 5: O-Succinyl-L-homoserine => L-Cystathionine. O-Succinyl-L-homoserine + L-Cysteine <=> L-Cystathionine + Succinate (R03260, EC 2.5.1.48). Catalysed by cystathionine gamma-synthase: HMPREF0772_10135.
Step 6: From the product of step 3: L-Homoserine => O-Phospho-L-homoserine. ATP + L-Homoserine <=> ADP + O-Phospho-L-homoserine (R01771, EC 2.7.1.39). Catalysed by homoserine kinase: thrB (HMPREF0772_11878).
Step 7: O-Phospho-L-homoserine => L-Cystathionine. Reaction R13363. No gene is listed for this step.
Step 8: L-Cystathionine => L-Homocysteine. L-Cystathionine + H2O <=> L-Homocysteine + Ammonia + Pyruvate (R01286, EC 4.4.1.13). Catalysed by cysteine-S-conjugate beta-lyase: HMPREF0772_10136.
Step 9: L-Homocysteine => L-Methionine. 5-Methyltetrahydrofolate + L-Homocysteine <=> Tetrahydrofolate + L-Methionine (R00946, EC 2.1.1.13). Catalysed by methionine synthase / methylenetetrahydrofolate reductase (NADH): HMPREF0772_10137. Alternatively: 5-Methyltetrahydropteroyltri-L-glutamate + L-Homocysteine <=> Tetrahydropteroyltri-L-glutamate + L-Methionine (R04405, EC 2.1.1.14). Catalysed by 5-methyltetrahydropteroyltriglutamate--homocysteine methyltransferase: metE (HMPREF0772_10138).

[Reaction sequence 2]
Step 1: L-Serine <=> O-Acetyl-L-serine. L-Serine + Acetyl-CoA <=> O-Acetyl-L-serine + CoA (R00586, EC 2.3.1.30). Catalysed by serine O-acetyltransferase: cysE (HMPREF0772_12661).
Step 2: O-Acetyl-L-serine + Hydrogen sulfide => L-Cysteine. O-Acetyl-L-serine + Hydrogen sulfide <=> L-Cysteine + Acetate (R00897, EC 2.5.1.47). Catalysed by cysteine synthase: cysK (HMPREF0772_10005).

[Reaction sequence 3 (genes listed for only part of it)]
Step 1: L-Methionine => S-Adenosyl-L-methionine. Orthophosphate + Diphosphate + S-Adenosyl-L-methionine <=> ATP + L-Methionine + H2O (R00177, EC 2.5.1.6). Catalysed by S-adenosylmethionine synthetase: metK (HMPREF0772_11366).
Step 2: S-Adenosyl-L-methionine => S-Adenosyl-L-homocysteine. Reaction R10404. No gene is listed for this step.
Step 3: S-Adenosyl-L-homocysteine => S-Ribosyl-L-homocysteine. S-Adenosyl-L-homocysteine + H2O <=> S-Ribosyl-L-homocysteine + Adenine (R00194, EC 3.2.2.9). Catalysed by adenosylhomocysteine nucleosidase: mtnN (HMPREF0772_11542).
Step 4: S-Ribosyl-L-homocysteine => L-Homocysteine. S-Ribosyl-L-homocysteine <=> (S)-4,5-Dihydroxypentane-2,3-dione + L-Homocysteine (R01291, EC 4.4.1.21). Catalysed by S-ribosylhomocysteine lyase: luxS (HMPREF0772_11056).
Step 5: L-Homocysteine => L-Cystathionine. O-Acetyl-L-serine + L-Homocysteine <=> L-Cystathionine + Acetate (R10305, EC 2.5.1.134). Catalysed by cystathionine beta-synthase (O-acetyl-L-serine): HMPREF0772_10063.
Step 6: L-Cystathionine <=> L-Cysteine. L-Cystathionine + H2O <=> L-Cysteine + Ammonia + 2-Oxobutanoate (R01001, EC 4.4.1.1). Catalysed by cystathionine gamma-lyase / homocysteine desulfhydrase: HMPREF0772_10062.

[Further reactions]
- 5'-Methylthioadenosine => 5-Methylthio-D-ribose. 5'-Methylthioadenosine + H2O <=> Adenine + 5-Methylthio-D-ribose (R01401, EC 3.2.2.9). Catalysed by adenosylhomocysteine nucleosidase: mtnN.
- 5'-Methylthioadenosine => S-Methyl-5-thio-D-ribose 1-phosphate. 5'-Methylthioadenosine + Orthophosphate <=> Adenine + S-Methyl-5-thio-D-ribose 1-phosphate (R01402, EC 2.4.2.28). Catalysed by purine-nucleoside/S-methyl-5'-thioadenosine phosphorylase / adenosine deaminase: HMPREF0772_12045.
- 4-Methylthio-2-oxobutanoic acid <=> L-Methionine. L-Glutamine + 4-Methylthio-2-oxobutanoic acid <=> 2-Oxoglutaramate + L-Methionine (R12507, EC 2.6.1.117). Catalysed by L-glutamine---4-(methylsulfanyl)-2-oxobutanoate aminotransferase: HMPREF0772_10629.
- L-Homoserine => O-Acetyl-L-homoserine. Acetyl-CoA + L-Homoserine <=> CoA + O-Acetyl-L-homoserine (R01776, EC 2.3.1.31). Catalysed by homoserine O-acetyltransferase/O-succinyltransferase: HMPREF0772_10456.
- O-Acetyl-L-homoserine => L-Homocysteine. O-Acetyl-L-homoserine + Thiosulfate + Thioredoxin + H+ <=> L-Homocysteine + Sulfite + Thioredoxin disulfide + Acetate (R02026). Catalysed by cystathionine gamma-synthase: HMPREF0772_10135.
- O-Acetyl-L-homoserine => L-Cystathionine. O-Acetyl-L-homoserine + L-Cysteine <=> L-Cystathionine + Acetate (R03217, EC 2.5.1.48). Catalysed by cystathionine gamma-synthase: HMPREF0772_10135.
- O-Succinyl-L-homoserine => 2-Oxobutanoate. O-Succinyl-L-homoserine + H2O <=> 2-Oxobutanoate + Succinate + Ammonia (R00999, EC 2.5.1.48). Catalysed by cystathionine gamma-synthase: HMPREF0772_10135.
- 2-Oxobutanoate <=> (S)-2-Aminobutanoate. (S)-2-Aminobutanoate + 2-Oxoglutarate <=> 2-Oxobutanoate + L-Glutamate (R10991, EC 2.6.1.42). Catalysed by branched-chain amino acid aminotransferase: ilvE (HMPREF0772_12635).
- O-Succinyl-L-homoserine => L-Homocysteine. O-Succinyl-L-homoserine + Hydrogen sulfide <=> L-Homocysteine + Succinate (R01288, EC 2.5.1.48). Catalysed by cystathionine gamma-synthase: HMPREF0772_10135.
- L-Cysteine <=> Pyruvate. L-Cysteine + H2O <=> Hydrogen sulfide + Pyruvate + Ammonia (R00782, EC 4.4.1.1, 4.4.1.13). Catalysed by cysteine-S-conjugate beta-lyase: HMPREF0772_10136; cystathionine gamma-lyase / homocysteine desulfhydrase: HMPREF0772_10062.
- Mercaptopyruvate => 3-Mercaptolactate. 3-Mercaptolactate + NAD+ <=> Mercaptopyruvate + NADH + H+ (R03104, EC 1.1.1.27). Catalysed by L-lactate dehydrogenase: HMPREF0772_10263, HMPREF0772_10590.
- L-Cystine => Thiocysteine. L-Cystine + H2O <=> Pyruvate + Ammonia + Thiocysteine (R02408, EC 4.4.1.1, 4.4.1.13). Catalysed by cysteine-S-conjugate beta-lyase: HMPREF0772_10136; cystathionine gamma-lyase / homocysteine desulfhydrase: HMPREF0772_10062.
- L-Serine => Dehydroalanine. L-Serine <=> Dehydroalanine + H2O (R00590, EC 4.3.1.17). Catalysed by L-serine dehydratase: sdaAB (HMPREF0772_10660), sdaAA (HMPREF0772_10661).
- 3-Phosphonooxypyruvate <=> 3-Phospho-D-glycerate. 3-Phospho-D-glycerate + NAD+ <=> 3-Phosphonooxypyruvate + NADH + H+ (R01513, EC 1.1.1.95). Catalysed by D-3-phosphoglycerate dehydrogenase / 2-oxoglutarate reductase: serA (HMPREF0772_11429).
- O-Phospho-L-serine => L-Cysteine. O-Phospho-L-serine + Hydrogen sulfide <=> L-Cysteine + Orthophosphate (R07274, EC 2.5.1.47). Catalysed by cysteine synthase: cysK.
- L-Methionine S-oxide => L-Methionine. L-Methionine + Thioredoxin disulfide + H2O <=> L-Methionine S-oxide + Thioredoxin (R02025, EC 1.8.4.14). Catalysed by L-methionine (R)-S-oxide reductase: HMPREF0772_11434.

This pathway is Cysteine and methionine metabolism - Staphylococcus aureus subsp. aureus TCH60.
KEGG pathway suq00270
Class: Metabolism > Amino acid metabolism

[Modules complete in this genome]
- Cysteine biosynthesis, serine => cysteine (M00021)
- Methionine biosynthesis, aspartate => homoserine => methionine (M00017)
